Gut microbiome atlas model msp_0379: One carbon pool by folate
Organism: Merdimonas faecis (metagenomic species pangenome msp_0379)
13 reactions.
The model file names no subsystems; reactions are grouped by the subsystem or pathway that their identifiers have in BiGG, VMH, KEGG or MetaCyc, so a group may be only a fragment of its pathway.

reaction | equation | compartment | EC | gene rule | PMID
rxn00684: 5,6,7,8-Tetrahydrofolate:NAD+ oxidoreductase | NADH + H+ + Dihydrofolate => NAD + Tetrahydrofolate | cytosol | 1.5.1.3 | - | -
rxn00690: Formate:tetrahydrofolate ligase (ADP-forming) | ATP + Formate + Tetrahydrofolate => ADP + Phosphate + 10-Formyltetrahydrofolate | cytosol | 3.5.4.9, 6.3.4.3 | - | -
rxn12649: dihydrofolate reductase | 2 NADP + Tetrahydrofolate => 2 NADPH + 2 H+ + Folate | cytosol | 1.5.1.3 | - | -
rxn14120: 5,6,7,8-Tetrahydrofolate:NAD+ oxidoreductase | 2 NAD + Tetrahydrofolate <=> 2 NADH + 2 H+ + Folate | cytosol | 1.5.1.3 | - | -
rxn00686: 5,6,7,8-Tetrahydrofolate:NADP+ oxidoreductase | NADPH + H+ + Dihydrofolate => NADP + Tetrahydrofolate | cytosol | 1.5.1.3 | - | -
rxn00910: 5-methyltetrahydrofolate:NADP+ oxidoreductase | NADPH + H+ + 5-10-Methylenetetrahydrofolate => NADP + 5-Methyltetrahydrofolate | cytosol | 1.5.1.20, 1.7.99.5 | - | -
rxn01601: Dihydrofolate:NAD+ oxidoreductase | NAD + Dihydrofolate => NADH + H+ + Folate | cytosol | 1.5.1.3 | - | -
rxn01602: Dihydrofolate:NADP+ oxidoreductase | NADP + Dihydrofolate => NADPH + H+ + Folate | cytosol | 1.5.1.3 | - | -
rxn01653: 5-Formyltetrahydrofolate cyclo-ligase (ADP-forming) | ATP + 5-Formyltetrahydrofolate => ADP + Phosphate + 5-10-Methenyltetrahydrofolate | cytosol | 6.3.3.2 | - | -
rxn03005 | H2O + 5-10-Methenyltetrahydrofolate + GAR => 2 H+ + Tetrahydrofolate + N-Formyl-GAR | cytosol | 2.1.2.2 | - | -
rxn01654: 5-Formiminotetrahydrofolate ammonia-lyase (cyclizing) | 2 H+ + 5-Formiminotetrahydrofolate => NH3 + 5-10-Methenyltetrahydrofolate | cytosol | 4.3.1.4 | - | -
rxn02283: 5-Formyltetrahydrofolate:L-glutamate N-formiminotransferase | L-Glutamate + 5-Formyltetrahydrofolate => H+ + Tetrahydrofolate + N-Formyl-L-glutamate | cytosol | 2.1.2.5 | - | -
rxn04954: 5-methyltetrahydrofolate:NAD+ oxidoreductase | NADH + H+ + 5-10-Methylenetetrahydrofolate => NAD + 5-Methyltetrahydrofolate | cytosol | 1.5.1.20 | - | -